Model Exported from COBRA Toolbox (emilpaulitz/PCM): MetaCyc:heme b biosynthesis I (aerobic)
Organism: Arabidopsis thaliana
3 reactions and 4 genes.

1. protoporphyrinogen-IX:oxygen oxidoreductase (R03222), EC 1.3.3.4
   3 O2, oxygen + Protoporphyrinogen_IX => 3 Hydrogen peroxide + Protoporphyrin  (chloroplast)
   Genes: GH714_022103

2. protoheme ferro-lyase (protoporphyrin-forming) (R00310), EC 4.98.1.1
   Protoporphyrin + Fe2+ <=> 2 H+, proton + Heme  (chloroplast)
   Genes: FC1 or FC2

3. uroporphyrinogen III decarboxylase d0 (UPPD_h), EC 4.1.1.37
   4 H+, proton + Uroporphyrinogen_III => 4 CO2, carbon dioxide + Coproporphyrinogen_III  (chloroplast)
   Genes: lcl_JAAGAX010000013.1_prot_KAF2296415.1_110